1261069.4 (emmamglass/Gardnerella_Pangenome): Peptidoglycan biosynthesis
Organism: Gardnerella vaginalis JCP8481A
7 reactions and 12 genes.
The model file names no subsystems; reactions are grouped by the subsystem or pathway that their identifiers have in BiGG, VMH, KEGG or MetaCyc, so a group may be only a fragment of its pathway.
Identifiers like gva:HMPREF0424_0032 are KEGG genes, often of other species, which seem to stand in for this genome's matching genes.

reaction | equation | compartment | EC | gene rule | PMID
[Poly-N-Acetyl-D-Glucosaminyl-(1->4)-(N-Acetyl-D-Muramoylpentapeptide)]-Diphosphoundecaprenol:[N-Acetyl-D-Glucosaminyl-(1->4)-N-Acetyl-D-Muramoylpentapeptide]-Diphosphoundecaprenol Polysaccharidetransferase | Bactoprenyl diphosphate → Undecaprenyl-diphospho-N-acetylmuramoyl--N-acetylglucosamine-L-ala-D-glu-meso-2-6-diaminopimeloyl-D-ala-D-ala | cytosol | 2.4.1.129 | gva:HMPREF0424_0032 or cpy:Cphy_1337 or gar:AOZ07_00125 or acc:BDGL_001776 or gpb:HDN1F_18300 | -
Udp-N-Acetyl-D-Glucosamine:Undecaprenyl-Diphospho-N-Acetylmuramoyl-L-Alanyl-Gamma-D-Glutamyl-Meso-2,6-Diaminopimeloyl-D-Alanyl-D-Alanine 4-Beta-N-Acetylglucosaminlytransferase | Undecaprenyl-diphospho-N-acetylmuramoyl-L-alanyl-D-glutamyl-meso-2-6-diaminopimeloyl-D-alanyl-D-alanine + UDP-N-acetylglucosamine ⇌ Undecaprenyl-diphospho-N-acetylmuramoyl--N-acetylglucosamine-L-ala-D-glu-meso-2-6-diaminopimeloyl-D-ala-D-ala + UDP | cytosol | 2.4.1.227 | lxy:O159_16300 or gva:HMPREF0424_1101 | -
Undecaprenyl-diphosphate phosphohydrolase | Bactoprenyl diphosphate + H2O → Phosphate + 2 H+ + Undecaprenylphosphate | cytosol | 3.6.1.27 | agc:BSY240_3835 or asla:NCTC11923_00746 | -
Udpmurac(Oyl-L-Ala-D-Gamma-Glu-L-Lys-D-Ala-D-Ala):Undecaprenyl-Phosphate Phospho-N-Acetylmuramoyl-Pentapeptide-Transferase | Undecaprenylphosphate + UDPMurAc(oyl-L-Ala-D-gamma-Glu-L-Lys-D-Ala-D-Ala) ⇌ MurAc(oyl-L-Ala-D-gamma-Glu-L-Lys-D-Ala-D-Ala)-diphospho- undecaprenol + UMP | cytosol | 2.7.8.13 | gva:HMPREF0424_1104 | -
Udp-N-Acetylmuramoyl-L-Alanyl-Gamma-D-Glutamyl-Meso-2,6-Diaminopimeloyl-D-Alanyl-D-Alanine:Undecaprenyl-Phosphate Phospho-N-Acetylmuramoyl-Pentapeptide-Transferase | UDP-N-acetylmuramoyl-L-alanyl-D-glutamyl-6-carboxy-L-lysyl-D-alanyl- D-alanine + Undecaprenylphosphate ⇌ UMP + Undecaprenyl-diphospho-N-acetylmuramoyl-L-alanyl-D-glutamyl-meso-2-6-diaminopimeloyl-D-alanyl-D-alanine | cytosol | 2.7.8.13 | gva:HMPREF0424_1104 | -
Udp-N-Acetyl-D-Glucosamine:N-Acetyl-Alpha-D-Muramyl(Oyl-L-Ala-Gamma-D-Glu-L-Lys-D-Ala-D-Ala)-Diphosphoundecaprenol 4-Beta-N-Acetylglucosaminlytransferase | MurAc(oyl-L-Ala-D-gamma-Glu-L-Lys-D-Ala-D-Ala)-diphospho- undecaprenol + UDP-N-acetylglucosamine ⇌ Undecaprenyl-diphospho-N-acetylmuramoyl-(N-acetylglucosamine)-L-alanyl-gamma-D-glutamyl-L-lysyl-D-alanyl-D-alanine + UDP | cytosol | 2.4.1.227 | lxy:O159_16300 or gva:HMPREF0424_1101 | -
Udp-N-Acetylmuramoyl-L-Alanyl-D-Glutamyl-L-Lysine:Alanyl-D-Alanine Ligase (Adp-Forming) | UDP-N-acetylmuramoyl-L-alanyl-D-glutamyl-L-lysine + ATP + Ala-Ala ⇌ UDP-N-acetylmuramoyl-L-alanyl-D-glutamyl-L-lysyl-D-alanyl-D-alanine + ADP + Phosphate + H+ | cytosol | 6.3.2.10 | gva:HMPREF0424_1105 or slac:SKTS_14590 | -